One subsystem of P1_G3 (Mvgnu/glyclact), a genome-scale metabolic model of an organism or community that the file does not name: 9 reactions and 15 genes.
The model file names no subsystems; reactions are grouped by the subsystem or pathway that their identifiers have in BiGG, VMH, KEGG or MetaCyc, so a group may be only a fragment of its pathway.

reaction | equation | compartment | EC | gene rule | PMID
Alanine racemase | L-Alanine <-> D-Alanine | cytosol | 5.1.1.1 | IHANNKHC_00868 or IHANNKHC_01914 | -
D-Amino acid dehydrogenase | D-Alanine + FAD + H2O -> FADH2 + Ammonium + Pyruvate | cytosol | 1.4.99.1 | IHANNKHC_01915 | -
L-alanine transaminase | 2-Oxoglutarate + L-Alanine <-> L-Glutamate + Pyruvate | cytosol | 2.6.1.2 | IHANNKHC_02251 or IHANNKHC_03891 or IHANNKHC_03939 | -
Aspartate transaminase | 2-Oxoglutarate + L-Aspartate <-> L-Glutamate + Oxaloacetate | cytosol | 2.6.1.1 | IHANNKHC_00159 or IHANNKHC_00296 or IHANNKHC_01698 or IHANNKHC_02703 or IHANNKHC_03891 or IHANNKHC_04318 | -
L-asparaginase | L-Asparagine + H2O -> L-Aspartate + Ammonium | periplasm | 3.5.1.1, 3.5.1.38, 3.5.5.4 | IHANNKHC_01902 | -
L-asparaginase | L-Asparagine + H2O -> L-Aspartate + Ammonium | cytosol | 3.5.1.1, 3.5.1.38, 3.5.5.4 | IHANNKHC_01902 or IHANNKHC_02630 | -
Asparagine synthase (glutamine-hydrolysing) | L-Aspartate + ATP + L-Glutamine + H2O -> AMP + L-Asparagine + L-Glutamate + H+ + Diphosphate | cytosol | 6.3.5.4 | IHANNKHC_03805 | -
Asparagine synthetase | L-Aspartate + ATP + Ammonium -> AMP + L-Asparagine + H+ + Diphosphate | cytosol | 6.3.1.1, 6.3.5.4 | IHANNKHC_03805 | -
L-aspartase | L-Aspartate -> Fumarate + Ammonium | cytosol | 4.3.1.1 | IHANNKHC_01560 | -

Genes: IHANNKHC_00868, IHANNKHC_01914, IHANNKHC_02251, IHANNKHC_03891, IHANNKHC_03939, IHANNKHC_01902, IHANNKHC_02630, IHANNKHC_03805, IHANNKHC_01560, IHANNKHC_00159, IHANNKHC_00296, IHANNKHC_01698, IHANNKHC_02703, IHANNKHC_04318, IHANNKHC_01915

Subsystem: Alanine and Aspartate Metabolism